# Lipopolysaccharide biosynthesis - Mannheimia haemolytica M42548
KEGG pathway mhx00540
Organism: Mannheimia haemolytica M42548 (Prokaryotes > Bacteria > other Gammaproteobacteria > Mannheimia)
Genes are placed on KEGG's reference pathway by orthology. The organism may not use every step.
Class: Metabolism > Glycan biosynthesis and metabolism

Lipopolysaccharide (LPS) is the major component of the outer membrane of Gram-negative bacteria consisting of three domains: a hydrophobic anchor called lipid A, a non-repeating core oligosaccharide (OS) and a repetitive glycan polymer called O-antigen or O-polysaccharide (O-PS). The enzymes for the biosynthesis of lipid A are well conserved among Gram-negative bacterial species. The core OS connecting lipid A with O-antigen is divided into inner and outer parts. Five core types, K-12 and R1-R4, are identified in Escherichia coli, with the common inner part composed of Kdo (ketodeoxyoctulosonic acid) and Hep (heptose) residues and the outer part made of various sugar residues. O-antigen is the most variable part used for serotyping of pathogenic Escherichia coli, where about 170 types are known. All three domains are involved in toxicity, pathogenicity, antimicrobial resistance and other activities.

KDO2-lipid A biosynthesis, Raetz pathway, LpxL-LpxM type (module M00060, complete in this genome):
Step 1: UDP-N-acetyl-alpha-D-glucosamine => UDP-3-O-(3-hydroxytetradecanoyl)-N-acetylglucosamine. (3R)-3-Hydroxytetradecanoyl-[acyl-carrier protein] + UDP-N-acetyl-alpha-D-glucosamine <=> Acyl-carrier protein + UDP-3-O-(3-hydroxytetradecanoyl)-N-acetylglucosamine (R04567, EC 2.3.1.129). Catalysed by UDP-N-acetylglucosamine acyltransferase: lpxA (MHH_c16050).
Step 2: UDP-3-O-(3-hydroxytetradecanoyl)-N-acetylglucosamine => UDP-3-O-(3-hydroxytetradecanoyl)-D-glucosamine. UDP-3-O-(3-hydroxytetradecanoyl)-N-acetylglucosamine + H2O <=> UDP-3-O-(3-hydroxytetradecanoyl)-D-glucosamine + Acetate (R04587, EC 3.5.1.108). Catalysed by UDP-3-O-[3-hydroxymyristoyl] N-acetylglucosamine deacetylase: lpxC (MHH_c00850).
Step 3: UDP-3-O-(3-hydroxytetradecanoyl)-D-glucosamine => UDP-2,3-bis(3-hydroxytetradecanoyl)glucosamine. UDP-3-O-(3-hydroxytetradecanoyl)-D-glucosamine + (3R)-3-Hydroxytetradecanoyl-[acyl-carrier protein] <=> UDP-2,3-bis(3-hydroxytetradecanoyl)glucosamine + Acyl-carrier protein (R04550, EC 2.3.1.191). Catalysed by UDP-3-O-[3-hydroxymyristoyl] glucosamine N-acyltransferase: lpxD (MHH_c16070).
Step 4: UDP-2,3-bis(3-hydroxytetradecanoyl)glucosamine => Lipid X. UDP-2,3-bis(3-hydroxytetradecanoyl)glucosamine + H2O <=> UMP + Lipid X (R04549, EC 3.6.1.54). Catalysed by UDP-2,3-diacylglucosamine hydrolase: lpxH (MHH_c02970).
Step 5: UDP-2,3-bis(3-hydroxytetradecanoyl)glucosamine + Lipid X => Lipid A disaccharide. UDP-2,3-bis(3-hydroxytetradecanoyl)glucosamine + Lipid X <=> UDP + Lipid A disaccharide (R04606, EC 2.4.1.182). Catalysed by lipid-A-disaccharide synthase: lpxB (MHH_c03310).
Step 6: Lipid A disaccharide => 2,3,2'3'-Tetrakis(3-hydroxytetradecanoyl)-D-glucosaminyl-1,6-beta-D-glucosamine 1,4'-bisphosphate. ATP + Lipid A disaccharide <=> ADP + 2,3,2'3'-Tetrakis(3-hydroxytetradecanoyl)-D-glucosaminyl-1,6-beta-D-glucosamine 1,4'-bisphosphate (R04657, EC 2.7.1.130). Catalysed by tetraacyldisaccharide 4'-kinase: lpxK (MHH_c12240).
Step 7: 2,3,2'3'-Tetrakis(3-hydroxytetradecanoyl)-D-glucosaminyl-1,6-beta-D-glucosamine 1,4'-bisphosphate => 3-Deoxy-D-manno-octulosonyl-lipid IV(A). 2,3,2'3'-Tetrakis(3-hydroxytetradecanoyl)-D-glucosaminyl-1,6-beta-D-glucosamine 1,4'-bisphosphate + CMP-3-deoxy-D-manno-octulosonate <=> 3-Deoxy-D-manno-octulosonyl-lipid IV(A) + CMP (R04658, EC 2.4.99.12). Catalysed by 3-deoxy-D-manno-octulosonic-acid transferase: waaA (MHH_c26260).
Step 8: 3-Deoxy-D-manno-octulosonyl-lipid IV(A) => KDO2-lipid IVA. 3-Deoxy-D-manno-octulosonyl-lipid IV(A) + CMP-3-deoxy-D-manno-octulosonate <=> KDO2-lipid IVA + CMP (R05074, EC 2.4.99.13). Catalysed by 3-deoxy-D-manno-octulosonic-acid transferase: waaA.
Step 9: KDO2-lipid IVA => Lauroyl-KDO2-lipid IV(A). Dodecanoyl-[acyl-carrier protein] + KDO2-lipid IVA <=> Lauroyl-KDO2-lipid IV(A) + Acyl-carrier protein (R05146, EC 2.3.1.241). Catalysed by Kdo2-lipid IVA lauroyltransferase/acyltransferase: htrB (MHH_c13700).
Step 10: Lauroyl-KDO2-lipid IV(A) => KDO2-lipid A. Tetradecanoyl-[acp] + Lauroyl-KDO2-lipid IV(A) <=> KDO2-lipid A + Acyl-carrier protein (R05075, EC 2.3.1.243). Catalysed by lauroyl-Kdo2-lipid IVA myristoyltransferase: msbB (MHH_c12630).

Further reactions:
  3-Deoxy-D-manno-octulosonyl-lipid IV(A) => 4-O-Phospho-alpha-Kdo-(2->6)-lipid IVA. 3-Deoxy-D-manno-octulosonyl-lipid IV(A) + ATP <=> 4-O-Phospho-alpha-Kdo-(2->6)-lipid IVA + ADP (R09767, EC 2.7.1.166). Catalysed by 3-deoxy-D-manno-octulosonic acid kinase: kdkA (MHH_c26070).
  (9Z)-Hexadec-9-enoyl-KDO2-lipid IV(A) => Palmitoleoyl-myristoyl-KDO2-lipid A. Tetradecanoyl-[acp] + (9Z)-Hexadec-9-enoyl-KDO2-lipid IV(A) <=> Palmitoleoyl-myristoyl-KDO2-lipid A + Acyl-carrier protein (R12197, EC 2.3.1.243). Catalysed by lauroyl-Kdo2-lipid IVA myristoyltransferase: msbB.
  Octadecanoyl-[acyl-carrier protein] + H. pylori KDO2-lipid IVA <=> Stearoyl-KDO2-lipid IVA + Acyl-carrier protein (R12193, EC 2.3.1.-). Catalysed by Kdo2-lipid IVA lauroyltransferase/acyltransferase: htrB.
  3-Deoxy-D-manno-octulosonyl-lipid IV(A) + CMP-3-deoxy-D-manno-octulosonate <=> Di[3-deoxy-D-manno-octulosonyl]-lipid IV(A) + CMP (R06285, EC 2.4.99.13). Catalysed by 3-deoxy-D-manno-octulosonic-acid transferase: waaA.

Other genes on the map:
  rfaC (MHH_c01620): ADP-heptose:lipopolysaccharide heptosyltransferase 1 [K02841; EC 2.4.99.23]
  rfaF (MHH_c01630): ADP-heptose:lipopolysaccharide heptosyltransferase 2 [K02843; EC 2.4.99.24]

Modules complete in this genome:
  KDO2-lipid A biosynthesis, Raetz pathway, LpxL-LpxM type (M00060)
